One subsystem of Burkholderia.gladioli_9_model (LanCong07/maize), a genome-scale metabolic model of Burkholderia gladioli: 3 reactions and 1 gene.
The model file names no subsystems; reactions are grouped by the subsystem or pathway that their identifiers have in BiGG, VMH, KEGG or MetaCyc, so a group may be only a fragment of its pathway.

- D Galactarate → 5 Dehydro 4 deoxy D glucarate + H2O in the cytosol. Galactarate dehydratase (EC 4.2.1.42), encoded by bin1_fa_26.
- 5 Dehydro 4 deoxy D glucarate + H+ → 2 5 Dioxopentanoate + CO2 + H2O in the cytosol. 5 dehydro 4 deoxyglucarate dehydratase, no gene assigned.
- 2-Methylcitrate ⇌ Methylisocitrate in the cytosol. Methyl cis aconitase, no gene assigned.

Subsystem: Carbohydrates and related molecules